Tetrahydrobiopterin metabolism in an organism or community that the file does not name
Subsystem of Aliivibrio_sp_S50_bc45_testmultiplegenomes (TheMEMOLab/SalmonMicrobialGenomeAtlas_SMGA), a genome-scale metabolic model of an organism or community that the file does not name. It holds 3 reactions and 3 genes.

reaction | equation | compartment | EC | gene rule | PMID
DHPR: 6, 7-Dihydropteridine Reductase | 6,7-dihydrobiopterin + proton + Nicotinamide adenine dinucleotide - reduced → Nicotinamide adenine dinucleotide + 5,6,7,8-tetrahydrobiopterin | cytosol | 1.5.1.34 | Aliivibrio_sp._S50_bc45__testmultiplegenomes.RAST.CDS.3552 or Aliivibrio_sp._S50_bc45__testmultiplegenomes.RAST.CDS.4239 | -
GTPCI: GTP Cyclohydrolase I | GTP + Water → 7,8-dihydroneopterin 3-triphosphate(4-) + Formate + proton | cytosol | 3.5.4.16 | Aliivibrio_sp._S50_bc45__testmultiplegenomes.RAST.CDS.2307 | -
r0398: NADPH:6, 7-Dihydropteridine Oxidoreductase Ec:1.5.1.34 | 6,7-dihydrobiopterin + proton + Nicotinamide adenine dinucleotide phosphate - reduced → Nicotinamide adenine dinucleotide phosphate + 5,6,7,8-tetrahydrobiopterin | cytosol | - | Aliivibrio_sp._S50_bc45__testmultiplegenomes.RAST.CDS.4239 or Aliivibrio_sp._S50_bc45__testmultiplegenomes.RAST.CDS.3552 | -